One subsystem of CH (cumbof/muODE), a genome-scale metabolic model of an organism or community that the file does not name: 114 reactions and 11 genes.

1. Butanoate:CoA ligase (AMP-forming), EC 6.2.1.2, 6.2.1.3
   ATP + CoA + Butyrate -> PPi + H+ + AMP + Butyryl-CoA  (cytosol)

2. Palmitate:CoA ligase (AMP-forming), EC 6.2.1.2, 6.2.1.3
   ATP + CoA + Palmitate -> PPi + H+ + AMP + Palmitoyl-CoA  (cytosol)

3. FACOAL140(ISO), EC 6.2.1.2, 6.2.1.3
   ATP + CoA + fa1 -> PPi + AMP + fa1coa  (cytosol)

4. FACOAL150(anteiso), EC 6.2.1.2, 6.2.1.3
   ATP + CoA + fa4 -> PPi + AMP + fa4coa  (cytosol)

5. FACOAL150(ISO), EC 6.2.1.2, 6.2.1.3
   ATP + CoA + fa3 -> PPi + AMP + fa3coa  (cytosol)

6. FACOAL160(ISO), EC 6.2.1.2, 6.2.1.3
   ATP + CoA + fa6 -> PPi + AMP + fa6coa  (cytosol)

7. FACOAL170(anteiso), EC 6.2.1.2, 6.2.1.3
   ATP + CoA + fa12 -> PPi + AMP + fa12coa  (cytosol)

8. FACOAL170(ISO), EC 6.2.1.2, 6.2.1.3
   ATP + CoA + fa11 -> PPi + AMP + fa11coa  (cytosol)

9. Dodecanoyl-[acyl-carrier protein]:malonyl-CoA C-acyltransferase(decarboxylating, oxoacyl- and enoyl-reducing), EC 1.3.1.9
   H+ + NADH + (2E)-Dodecenoyl-[acp] -> NAD + Dodecanoyl-ACP  (cytosol)
   Genes: CP036523_1_308 or CP036523_1_819

10. dodecanoyl-[acyl-carrier-protein]:malonyl-[acyl-carrier-protein] C-acyltransferase (decarboxylating), EC 2.3.1.179, 2.3.1.41
   H+ + Dodecanoyl-ACP + Malonyl-acyl-carrierprotein- -> CO2 + 3-oxotetradecanoyl-acp + ACP  (cytosol)
   Genes: CP036523_1_308 or CP036523_1_818 or CP036523_1_821 or CP036523_1_823

11. (3R)-3-Hydroxytetradecanoyl-[acyl-carrier-protein]:NADP+ oxidoreductase, EC 2.3.1.85, 2.3.1.86
   NADP + HMA <-> H+ + NADPH + 3-oxotetradecanoyl-acp  (cytosol)
   Genes: CP036523_1_308 or CP036523_1_778 or CP036523_1_821

12. Dodecanoyl-[acyl-carrier-protein] hydrolase, EC 3.1.2.21
   H2O + Dodecanoyl-ACP -> H+ + ACP + ddca  (cytosol)
   Genes: CP036523_1_2032 or CP036523_1_2107 or CP036523_1_2140 or CP036523_1_921

13. acyl-coenzyme A ligase, EC 6.2.1.2, 6.2.1.3
   ATP + CoA + ddca -> PPi + H+ + AMP + Lauroyl-CoA  (cytosol)

14. (3R)-3-Hydroxybutanoyl-[acyl-carrier-protein] hydro-lyase, EC 4.2.1.59
   (R)-3-Hydroxybutanoyl-[acyl-carrier protein] -> H2O + But-2-enoyl-[acyl-carrier protein]  (cytosol)
   Genes: CP036523_1_255

15. Butyryl-[acyl-carrier protein]:malonyl-CoA C-acyltransferase(decarboxylating, oxoacyl- and enoyl-reducing), EC 1.3.1.9
   H+ + NADH + But-2-enoyl-[acyl-carrier protein] -> NAD + Butyryl-ACP  (cytosol)
   Genes: CP036523_1_308 or CP036523_1_819

16. butyryl-[acyl-carrier protein]:malonyl-[acyl-carrier-protein] C-acyltransferase (decarboxylating), EC 2.3.1.179, 2.3.1.41
   H+ + Butyryl-ACP + Malonyl-acyl-carrierprotein- -> CO2 + 3-Oxohexanoyl-[acp] + ACP  (cytosol)
   Genes: CP036523_1_308 or CP036523_1_818 or CP036523_1_821 or CP036523_1_823

17. (3R)-3-Hydroxyhexanoyl-[acyl-carrier-protein]:NADP+ oxidoreductase, EC 2.3.1.85, 2.3.1.86
   NADP + D-3-Hydroxyhexanoyl-[acp] <-> H+ + NADPH + 3-Oxohexanoyl-[acp]  (cytosol)
   Genes: CP036523_1_308 or CP036523_1_778 or CP036523_1_821

18. 3-hydroxyacyl-[acyl-carrier-protein] dehydratase (n-C4:0), EC 4.2.1.59
   (R)-3-Hydroxyacyl-[acyl-carrier protein] <-> H2O + But-2-enoyl-[acyl-carrier protein]  (cytosol)
   Genes: CP036523_1_255

19. (3R)-3-Hydroxybutanoyl-[acyl-carrier-protein] hydro-lyase, EC 2.3.1.85, 2.3.1.86
   D-3-Hydroxyhexanoyl-[acp] <-> H2O + (2E)-Hexenoyl-[acp]  (cytosol)
   Genes: CP036523_1_255 or CP036523_1_308 or CP036523_1_821

20. Hexanoyl-[acyl-carrier protein]:malonyl-CoA C-acyltransferase(decarboxylating, oxoacyl- and enoyl-reducing), EC 1.3.1.9
   H+ + NADH + (2E)-Hexenoyl-[acp] -> NAD + Hexanoyl-ACP  (cytosol)
   Genes: CP036523_1_308 or CP036523_1_819

21. hexanoyl-[acyl-carrier protein]:malonyl-[acyl-carrier-protein] C-acyltransferase (decarboxylating), EC 2.3.1.179, 2.3.1.41
   H+ + Hexanoyl-ACP + Malonyl-acyl-carrierprotein- -> CO2 + 3-oxooctanoyl-acp + ACP  (cytosol)
   Genes: CP036523_1_308 or CP036523_1_818 or CP036523_1_821 or CP036523_1_823

22. (3R)-3-Hydroxyoctanoyl-[acyl-carrier-protein]:NADP+ oxidoreductase, EC 2.3.1.85, 2.3.1.86
   NADP + (R)-3-Hydroxyoctanoyl-[acyl-carrier protein] <-> H+ + NADPH + 3-oxooctanoyl-acp  (cytosol)
   Genes: CP036523_1_308 or CP036523_1_778 or CP036523_1_821

23. (3R)-3-Hydroxypalmitoyl-[acyl-carrier-protein] hydro-lyase, EC 2.3.1.85, 2.3.1.86
   R-3-hydroxypalmitoyl-acyl-carrierprotein- <-> H2O + (2E)-Hexadecenoyl-[acp]  (cytosol)
   Genes: CP036523_1_255 or CP036523_1_308 or CP036523_1_821

24. Hexadecanoyl-[acyl-carrier protein]:malonyl-CoA C-acyltransferase(decarboxylating, oxoacyl- and enoyl-reducing), EC 1.3.1.9
   H+ + NADH + (2E)-Hexadecenoyl-[acp] -> NAD + hexadecanoyl-acp  (cytosol)
   Genes: CP036523_1_308 or CP036523_1_819

25. trans hexadecenoyl-[acp] reductase, EC 1.3.1.9
   H+ + NADH + (2E)-Hexadecenoyl-[acp] -> NAD + Palmitoyl-ACP  (cytosol)
   Genes: CP036523_1_819

26. 3-oxoacyl-[acyl-carrier-protein] synthase (n-C18:0), EC 2.3.1.179, 2.3.1.41
   H+ + Malonyl-acyl-carrierprotein- + Palmitoyl-ACP -> CO2 + ACP + 3-Oxooctadecanoyl-[acyl-carrier protein]  (cytosol)
   Genes: CP036523_1_823

27. 3-oxoacyl-[acyl-carrier-protein] reductase (n-C18:0), EC 1.1.1.100
   H+ + NADPH + 3-Oxooctadecanoyl-[acyl-carrier protein] <-> NADP + R-3-Hydroxyoctadecanoyl-acyl-carrierprotein-  (cytosol)
   Genes: CP036523_1_778

28. 3-hydroxyacyl-[acyl-carrier-protein] dehydratase (n-C18:0), EC 4.2.1.59
   R-3-Hydroxyoctadecanoyl-acyl-carrierprotein- -> H2O + trans-octadec-2-enoyl-[acyl-carrier protein]  (cytosol)
   Genes: CP036523_1_255

29. (3R)-3-Hydroxybutanoyl-[acyl-carrier-protein] hydro-lyase, EC 2.3.1.85, 2.3.1.86
   (R)-3-Hydroxyoctanoyl-[acyl-carrier protein] -> H2O + (2E)-Octenoyl-[acp]  (cytosol)
   Genes: CP036523_1_255 or CP036523_1_308 or CP036523_1_821

30. Octanoyl-[acyl-carrier protein]:malonyl-CoA C-acyltransferase(decarboxylating, oxoacyl- and enoyl-reducing), EC 1.3.1.9
   H+ + NADH + (2E)-Octenoyl-[acp] -> NAD + Octanoyl-ACP  (cytosol)
   Genes: CP036523_1_308 or CP036523_1_819

31. Octanoyl-[acyl-carrier protein]:malonyl-[acyl-carrier-protein] C-acyltransferase (decarboxylating), EC 2.3.1.179, 2.3.1.41
   H+ + Octanoyl-ACP + Malonyl-acyl-carrierprotein- -> CO2 + 3-oxodecanoyl-acp + ACP  (cytosol)
   Genes: CP036523_1_308 or CP036523_1_818 or CP036523_1_821 or CP036523_1_823

32. (3R)-3-Hydroxydecanoyl-[acyl-carrier-protein]:NADP+ oxidoreductase, EC 2.3.1.85, 2.3.1.86
   H+ + NADPH + 3-oxodecanoyl-acp -> NADP + (R)-3-Hydroxydecanoyl-[acyl-carrier protein]  (cytosol)
   Genes: CP036523_1_308 or CP036523_1_778 or CP036523_1_821

33. (3R)-3-Hydroxybutanoyl-[acyl-carrier-protein] hydro-lyase, EC 2.3.1.85, 2.3.1.86
   (R)-3-Hydroxydecanoyl-[acyl-carrier protein] <-> H2O + (2E)-Decenoyl-[acp]  (cytosol)
   Genes: CP036523_1_255 or CP036523_1_308 or CP036523_1_821

34. Decanoyl-[acyl-carrier protein]:malonyl-CoA C-acyltransferase(decarboxylating, oxoacyl- and enoyl-reducing), EC 1.3.1.9
   H+ + NADH + (2E)-Decenoyl-[acp] -> NAD + Decanoyl-ACP  (cytosol)
   Genes: CP036523_1_308 or CP036523_1_819

35. Decanoyl-[acyl-carrier protein]:malonyl-[acyl-carrier-protein] C-acyltransferase (decarboxylating), EC 2.3.1.179, 2.3.1.41
   H+ + Decanoyl-ACP + Malonyl-acyl-carrierprotein- -> CO2 + 3-oxododecanoyl-acp + ACP  (cytosol)
   Genes: CP036523_1_308 or CP036523_1_818 or CP036523_1_821 or CP036523_1_823

36. (3R)-3-Hydroxydodecanoyl-[acyl-carrier-protein]:NADP+ oxidoreductase, EC 2.3.1.85, 2.3.1.86
   NADP + D-3-Hydroxydodecanoyl-[acp] <-> H+ + NADPH + 3-oxododecanoyl-acp  (cytosol)
   Genes: CP036523_1_308 or CP036523_1_778 or CP036523_1_821

37. fatty-acyl-ACP hydrolase, EC 3.1.2.14
   H2O + Decanoyl-ACP -> H+ + ACP + Decanoate  (cytosol)

38. fatty-acid--CoA ligase (decanoate), peroxisomal, EC 6.2.1.2, 6.2.1.3
   ATP + CoA + Decanoate -> PPi + H+ + AMP + Decanoyl-CoA  (cytosol)

39. fatty-acyl-ACP hydrolase, EC 3.1.2.14
   H2O + Octanoyl-ACP -> H+ + ACP + octanoate  (cytosol)

40. octanoyl-CoA ligase, EC 6.2.1.2, 6.2.1.3
   ATP + CoA + octanoate -> PPi + H+ + AMP + Octanoyl-CoA  (cytosol)

41. (3R)-3-Hydroxypalmitoyl-[acyl-carrier-protein] hydro-lyase, EC 2.3.1.85, 2.3.1.86
   HMA <-> H2O + (2E)-Tetradecenoyl-[acp]  (cytosol)
   Genes: CP036523_1_255 or CP036523_1_308 or CP036523_1_821

42. Tetradecanoyl-[acyl-carrier protein]:malonyl-CoA C-acyltransferase(decarboxylating, oxoacyl- and enoyl-reducing), EC 1.3.1.9
   H+ + NADH + (2E)-Tetradecenoyl-[acp] -> NAD + Myristoyl-ACP  (cytosol)
   Genes: CP036523_1_308 or CP036523_1_819

43. Tetradecanoyl-[acyl-carrier protein]:malonyl-[acyl-carrier-protein] C-acyltransferase (decarboxylating), EC 2.3.1.179, 2.3.1.41
   H+ + Myristoyl-ACP + Malonyl-acyl-carrierprotein- -> CO2 + 3-oxohexadecanoyl-acp + ACP  (cytosol)
   Genes: CP036523_1_308 or CP036523_1_818 or CP036523_1_821 or CP036523_1_823

44. (3R)-3-Hydroxypalmitoyl-[acyl-carrier-protein]:NADP+ oxidoreductase, EC 2.3.1.85, 2.3.1.86
   NADP + R-3-hydroxypalmitoyl-acyl-carrierprotein- <-> H+ + NADPH + 3-oxohexadecanoyl-acp  (cytosol)
   Genes: CP036523_1_308 or CP036523_1_778 or CP036523_1_821

45. fatty-acyl-ACP hydrolase, EC 3.1.2.14
   H2O + Myristoyl-ACP -> H+ + ACP + Myristic acid  (cytosol)

46. acyl-coenzyme A ligase, EC 6.2.1.2, 6.2.1.3
   ATP + CoA + Myristic acid -> PPi + H+ + AMP + Myristoyl-CoA  (cytosol)

47. (3R)-3-Hydroxybutanoyl-[acyl-carrier protein]:NADP+ oxidoreductase, EC 2.3.1.85, 2.3.1.86
   NADP + (R)-3-Hydroxybutanoyl-[acyl-carrier protein] <-> H+ + NADPH + Acetoacetyl-ACP  (cytosol)
   Genes: CP036523_1_308 or CP036523_1_778 or CP036523_1_821

48. Acyl-[acyl-carrier-protein]:malonyl-[acyl-carrier-protein] C-acyltransferase (decarboxylating), EC 2.3.1.179, 2.3.1.41
   H+ + Malonyl-acyl-carrierprotein- + Acetyl-ACP -> CO2 + Acetoacetyl-ACP + ACP  (cytosol)
   Genes: CP036523_1_308 or CP036523_1_818 or CP036523_1_821 or CP036523_1_823

49. 4-methyl-3-oxo-hexanoyl-ACP:NADP+ oxidoreductase, EC 1.1.1.100
   H+ + NADPH + 4-methyl-3-oxo-hexanoyl-ACP <-> NADP + 4-methyl-3-hydroxy-hexanoyl-ACP  (cytosol)
   Genes: CP036523_1_778

50. 6-methyl-3-oxo-octanoyl-ACP:NADP+ oxidoreductase, EC 1.1.1.100
   H+ + NADPH + 6-methyl-3-oxo-octanoyl-ACP <-> NADP + 6-methyl-3-hydroxy-octanoyl-ACP  (cytosol)
   Genes: CP036523_1_778

51. 8-methyl-3-oxo-decanoyl-ACP:NADP+ oxidoreductase, EC 1.1.1.100
   H+ + NADPH + 8-methyl-3-oxo-decanoyl-ACP <-> NADP + 8-methyl-3-hydroxy-decanoyl-ACP  (cytosol)
   Genes: CP036523_1_778

52. 10-methyl-3-oxo-dodecanoyl-ACP:NADP+ oxidoreductase, EC 1.1.1.100
   H+ + NADPH + 10-methyl-3-oxo-dodecanoyl-ACP <-> NADP + 10-methyl-3-hydroxy-dodecanoyl-ACP  (cytosol)
   Genes: CP036523_1_778

53. 12-methyl-3-oxo-tetra-decanoyl-ACP:NADP+ oxidoreductase, EC 1.1.1.100
   H+ + NADPH + 12-methyl-3-oxo-tetra-decanoyl-ACP <-> NADP + 12-methyl-3-hydroxy-tetra-decanoyl-ACP  (cytosol)
   Genes: CP036523_1_778

54. 14-methyl-3-oxo-hexa-decanoyl-ACP:NADP+ oxidoreductase, EC 1.1.1.100
   H+ + NADPH + 14-methyl-3-oxo-hexa-decanoyl-ACP <-> NADP + 14-methyl-3-hydroxy-hexa-decanoyl-ACP  (cytosol)
   Genes: CP036523_1_778

55. 5-methyl-3-oxo-hexanoyl-ACP:NADP+ oxidoreductase, EC 1.1.1.100
   H+ + NADPH + 5-methyl-3-oxo-hexanoyl-ACP <-> NADP + 5-methyl-3-hydroxy-hexanoyl-ACP  (cytosol)
   Genes: CP036523_1_778

56. 7-methyl-3-oxo-octanoyl-ACP:NADP+ oxidoreductase, EC 1.1.1.100
   H+ + NADPH + 7-methyl-3-oxo-octanoyl-ACP <-> NADP + 7-methyl-3-hydroxy-octanoyl-ACP  (cytosol)
   Genes: CP036523_1_778

57. 9-methyl-3-oxo-decanoyl-ACP:NADP+ oxidoreductase, EC 1.1.1.100
   H+ + NADPH + 9-methyl-3-oxo-decanoyl-ACP <-> NADP + 9-methyl-3-hydroxy-decanoyl-ACP  (cytosol)
   Genes: CP036523_1_778

58. 11-methyl-3-oxo-dodecanoyl-ACP:NADP+ oxidoreductase, EC 1.1.1.100
   H+ + NADPH + 11-methyl-3-oxo-dodecanoyl-ACP <-> NADP + 11-methyl-3-hydroxy-dodecanoyl-ACP  (cytosol)
   Genes: CP036523_1_778

59. 13-methyl-3-oxo-tetra-decanoyl-ACP:NADP+ oxidoreductase, EC 1.1.1.100
   H+ + NADPH + 13-methyl-3-oxo-tetra-decanoyl-ACP <-> NADP + 13-methyl-3-hydroxy-tetra-decanoyl-ACP  (cytosol)
   Genes: CP036523_1_778

60. 15-methyl-3-oxo-hexa-decanoyl-ACP:NADP+ oxidoreductase, EC 1.1.1.100
   H+ + NADPH + 15-methyl-3-oxo-hexa-decanoyl-ACP <-> NADP + 15-methyl-3-hydroxy-hexa-decanoyl-ACP  (cytosol)
   Genes: CP036523_1_778

61. 4-methyl-3-oxo-pentanoyl-ACP:NADP+ oxidoreductase, EC 1.1.1.100
   H+ + NADPH + 4-methyl-3-oxo-pentanoyl-ACP <-> NADP + 4-methyl-3-hydroxy-pentanoyl-ACP  (cytosol)
   Genes: CP036523_1_778

62. 6-methyl-3-oxo-heptanoyl-ACP:NADP+ oxidoreductase, EC 1.1.1.100
   H+ + NADPH + 6-methyl-3-oxo-heptanoyl-ACP <-> NADP + 6-methyl-3-hydroxy-heptanoyl-ACP  (cytosol)
   Genes: CP036523_1_778

63. 8-methyl-3-oxo-nonanoyl-ACP:NADP+ oxidoreductase, EC 1.1.1.100
   H+ + NADPH + 8-methyl-3-oxo-nonanoyl-ACP <-> NADP + 8-methyl-3-hydroxy-nonanoyl-ACP  (cytosol)
   Genes: CP036523_1_778

64. 10-methyl-3-oxo-undecanoyl-ACP:NADP+ oxidoreductase, EC 1.1.1.100
   H+ + NADPH + 10-methyl-3-oxo-undecanoyl-ACP <-> NADP + 10-methyl-3-hydroxy-undecanoyl-ACP  (cytosol)
   Genes: CP036523_1_778

65. 12-methyl-3-oxo-tridecanoyl-ACP:NADP+ oxidoreductase, EC 1.1.1.100
   H+ + NADPH + 12-methyl-3-oxo-tridecanoyl-ACP <-> NADP + 12-methyl-3-hydroxy-tridecanoyl-ACP  (cytosol)
   Genes: CP036523_1_778

66. 14-methyl-3-oxo-pentadecanoyl-ACP:NADP+ oxidoreductase, EC 1.1.1.100
   H+ + NADPH + 14-methyl-3-oxo-pentadecanoyl-ACP <-> NADP + 14-methyl-3-hydroxy-pentadecanoyl-ACP  (cytosol)
   Genes: CP036523_1_778

67. 3-Hydroxyoctodecanoyl-ACP:NADP+ oxidoreductase, EC 1.1.1.100
   H+ + NADPH + 3-Oxooctodecanoyl-ACP <-> NADP + 3-Hydroxyoctodecanoyl-ACP  (cytosol)
   Genes: CP036523_1_778

68. acyl-[acyl-carrier-protein]:NAD+ oxidoreductase, EC 1.3.1.9
   H+ + NADH + trans-2,3-Dehydroacyl-[acyl-carrier protein] -> NAD + Acyl-[acyl-carrier protein]  (cytosol)
   Genes: CP036523_1_819

69. (3R)-3-Hydroxypalmitoyl-[acyl-carrier protein] hydro-lyase, EC 4.2.1.59
   R-3-hydroxypalmitoyl-acyl-carrierprotein- <-> H2O + 2-Hexadecenoyl-[acyl-carrier protein]  (cytosol)
   Genes: CP036523_1_255

70. rxn07579, EC 1.3.1.9
   H+ + NADH + (2E)-Octadecenoyl-[acp] -> NAD + Stearoyl-[acyl-carrier protein]  (cytosol)
   Genes: CP036523_1_819

71. RXN-9548, EC 3.1.2.14
   H2O + Stearoyl-[acyl-carrier protein] -> H+ + ACP + ocdca  (cytosol)

72. acyl-coenzyme A ligase, EC 6.2.1.2, 6.2.1.3
   ATP + CoA + ocdca -> PPi + H+ + AMP + strcoa  (cytosol)

73. 3-oxoacyl-[acyl-carrier-protein] synthase (n-C12:1), EC 2.3.1.179, 2.3.1.41
   H+ + Malonyl-acyl-carrierprotein- + cis-dec-3-enoyl-[acyl-carrier protein] -> CO2 + ACP + 3-oxo-cis-dodec-5-enoyl-[acyl-carrier protein]  (cytosol)
   Genes: CP036523_1_823

74. 3-oxoacyl-[acyl-carrier-protein] reductase (n-C12:1), EC 1.1.1.100
   H+ + NADPH + 3-oxo-cis-dodec-5-enoyl-[acyl-carrier protein] <-> NADP + (R)-3-hydroxy-cis-dodec-5-enoyl-[acyl-carrier protein]  (cytosol)
   Genes: CP036523_1_778

75. 3-hydroxyacyl-[acyl-carrier-protein] dehydratase (n-C12:1), EC 4.2.1.59
   (R)-3-hydroxy-cis-dodec-5-enoyl-[acyl-carrier protein] -> H2O + trans-3-cis-5-dodecenoyl-[acyl-carrier protein]  (cytosol)
   Genes: CP036523_1_255

76. enoyl-[acyl-carrier-protein] reductase (NADH) (n-C12:1), EC 1.3.1.9
   H+ + NADH + trans-3-cis-5-dodecenoyl-[acyl-carrier protein] <-> NAD + cis-dodec-5-enoyl-[acyl-carrier protein]  (cytosol)
   Genes: CP036523_1_819

77. 3-oxoacyl-[acyl-carrier-protein] synthase (n-C14:1), EC 2.3.1.179, 2.3.1.41
   H+ + Malonyl-acyl-carrierprotein- + cis-dodec-5-enoyl-[acyl-carrier protein] -> CO2 + ACP + 3-oxo-cis-myristol-7-eoyl-[acyl-carrier protein]  (cytosol)
   Genes: CP036523_1_823

78. 3-oxoacyl-[acyl-carrier-protein] reductase (n-C14:1), EC 1.1.1.100
   H+ + NADPH + 3-oxo-cis-myristol-7-eoyl-[acyl-carrier protein] <-> NADP + (R)-3-hydroxy-cis-myristol-7-eoyl-[acyl-carrier protein]  (cytosol)
   Genes: CP036523_1_778

79. 3-hydroxyacyl-[acyl-carrier-protein] dehydratase (n-C14:1), EC 4.2.1.59
   (R)-3-hydroxy-cis-myristol-7-eoyl-[acyl-carrier protein] -> H2O + trans-3-cis-7-myristoleoyl-[acyl-carrier protein]  (cytosol)
   Genes: CP036523_1_255

80. enoyl-[acyl-carrier-protein] reductase (NADH) (n-C14:1), EC 1.3.1.9
   H+ + NADH + trans-3-cis-7-myristoleoyl-[acyl-carrier protein] <-> NAD + Tetradecenoyl-ACP  (cytosol)
   Genes: CP036523_1_819

81. 3-oxoacyl-[acyl-carrier-protein] synthase (n-C16:1), EC 2.3.1.179, 2.3.1.41
   H+ + Malonyl-acyl-carrierprotein- + Tetradecenoyl-ACP -> CO2 + ACP + 3-oxo-cis-palm-9-eoyl-[acyl-carrier protein]  (cytosol)
   Genes: CP036523_1_823

82. 3-oxoacyl-[acyl-carrier-protein] reductase (n-C16:1), EC 1.1.1.100
   H+ + NADPH + 3-oxo-cis-palm-9-eoyl-[acyl-carrier protein] <-> NADP + (R)-3-hydroxy-cis-palm-9-eoyl-[acyl-carrier protein]  (cytosol)
   Genes: CP036523_1_778

83. 3-hydroxyacyl-[acyl-carrier-protein] dehydratase (n-C16:1), EC 4.2.1.59
   (R)-3-hydroxy-cis-palm-9-eoyl-[acyl-carrier protein] -> H2O + trans-3-cis-9-palmitoleoyl-[acyl-carrier protein]  (cytosol)
   Genes: CP036523_1_255

84. enoyl-[acyl-carrier-protein] reductase (NADH) (n-C16:1), EC 1.3.1.9
   H+ + NADH + trans-3-cis-9-palmitoleoyl-[acyl-carrier protein] <-> NAD + Hexadecenoyl-ACP  (cytosol)
   Genes: CP036523_1_819

85. 3-oxoacyl-[acyl-carrier-protein] synthase (n-C18:1), EC 2.3.1.179, 2.3.1.41
   H+ + Malonyl-acyl-carrierprotein- + Hexadecenoyl-ACP -> CO2 + ACP + 3-oxo-cis-vacc-11-enoyl-[acyl-carrier protein]  (cytosol)
   Genes: CP036523_1_823

86. 3-oxoacyl-[acyl-carrier-protein] reductase (n-C18:1), EC 1.1.1.100
   H+ + NADPH + 3-oxo-cis-vacc-11-enoyl-[acyl-carrier protein] <-> NADP + (R)-3-hydroxy-cis-vacc-11-enoyl-[acyl-carrier protein]  (cytosol)
   Genes: CP036523_1_778

87. 3-hydroxyacyl-[acyl-carrier-protein] dehydratase (n-C18:1), EC 4.2.1.59
   (R)-3-hydroxy-cis-vacc-11-enoyl-[acyl-carrier protein] -> H2O + trans-3-cis-11-vacceoyl-[acyl-carrier protein]  (cytosol)
   Genes: CP036523_1_255

88. enoyl-[acyl-carrier-protein] reductase (NADH) (n-C18:1), EC 1.3.1.9
   H+ + NADH + trans-3-cis-11-vacceoyl-[acyl-carrier protein] <-> NAD + Octadecenoyl-ACP  (cytosol)
   Genes: CP036523_1_819

89. fatty-acid-CoA ligase (decanoate transport via vectoral Co-A coupling), EC 6.2.1.2, 6.2.1.3
   ATP [cytosol] + CoA [cytosol] + H+ [extracellular space] + Decanoate [extracellular space] -> PPi [cytosol] + 2 H+ [cytosol] + AMP [cytosol] + Decanoyl-CoA [cytosol]

90. fatty-acid-CoA ligase (dodecanoate transport via vectoral Co-A coupling), EC 6.2.1.2, 6.2.1.3
   ATP [cytosol] + CoA [cytosol] + H+ [extracellular space] + ddca [extracellular space] -> PPi [cytosol] + 2 H+ [cytosol] + AMP [cytosol] + Lauroyl-CoA [cytosol]

91. fatty-acid-CoA ligase (tetradecanoate transport via vectoral Co-A coupling), EC 6.2.1.2, 6.2.1.3
   ATP [cytosol] + CoA [cytosol] + H+ [extracellular space] + Myristic acid [extracellular space] -> PPi [cytosol] + 2 H+ [cytosol] + AMP [cytosol] + Myristoyl-CoA [cytosol]

92. fatty-acid-CoA ligase (tetradecenoate transport via vectoral Co-A coupling), EC 6.2.1.2, 6.2.1.3
   ATP [cytosol] + CoA [cytosol] + H+ [extracellular space] + tetradecenoate [extracellular space] -> PPi [cytosol] + H+ [cytosol] + AMP [cytosol] + Tetradecenoyl-CoA [cytosol]

93. fatty-acid-CoA ligase (hexadecanoate transport via vectoral Co-A coupling), EC 6.2.1.2, 6.2.1.3
   ATP [cytosol] + CoA [cytosol] + H+ [extracellular space] + Palmitate [extracellular space] -> PPi [cytosol] + 2 H+ [cytosol] + AMP [cytosol] + Palmitoyl-CoA [cytosol]

94. fatty-acid-CoA ligase (hexadecenoate transport via vectoral Co-A coupling), EC 6.2.1.2, 6.2.1.3
   ATP [cytosol] + CoA [cytosol] + H+ [extracellular space] + hexadecenoate [extracellular space] -> PPi [cytosol] + H+ [cytosol] + AMP [cytosol] + Hexadecenoyl-CoA [cytosol]

95. fatty-acid-CoA ligase (octadecanoate transport via vectoral Co-A coupling), EC 6.2.1.2, 6.2.1.3
   ATP [cytosol] + CoA [cytosol] + H+ [extracellular space] + ocdca [extracellular space] -> PPi [cytosol] + 2 H+ [cytosol] + AMP [cytosol] + strcoa [cytosol]

96. fatty-acid-CoA ligase (octadecenoate transport via vectoral Co-A coupling), EC 6.2.1.2, 6.2.1.3
   ATP [cytosol] + CoA [cytosol] + H+ [extracellular space] + octadecenoate [extracellular space] -> PPi [cytosol] + H+ [cytosol] + AMP [cytosol] + Octadecenoyl-CoA [cytosol]

97. fatty-acid-CoA ligase (hexanoate transport via vectoral Co-A coupling), EC 6.2.1.2, 6.2.1.3
   ATP [cytosol] + CoA [cytosol] + H+ [extracellular space] + Hexanoate [extracellular space] -> PPi [cytosol] + 2 H+ [cytosol] + AMP [cytosol] + Hexanoyl-CoA [cytosol]

98. fatty-acid-CoA ligase (octanoate transport via vectoral Co-A coupling), EC 6.2.1.2, 6.2.1.3
   ATP [cytosol] + CoA [cytosol] + H+ [extracellular space] + octanoate [extracellular space] -> PPi [cytosol] + 2 H+ [cytosol] + AMP [cytosol] + Octanoyl-CoA [cytosol]

99. fatty-acid--CoA ligase (octadecynoate), EC 6.2.1.2, 6.2.1.3
   ATP + CoA + octadecynoate -> PPi + AMP + Octadecynoyl-CoA  (cytosol)

100. fatty-acyl-ACP hydrolase, EC 3.1.2.14
   H2O + Octadecanoyl-ACP -> H+ + ACP + ocdca  (cytosol)

101. fatty-acid--CoA ligase (Iso-C16:1), EC 6.2.1.2, 6.2.1.3
   ATP + CoA + Fatty acid (Iso-C16:1) <-> PPi + H+ + AMP + Iso-C16:1 CoA  (cytosol)

102. fatty-acid--CoA ligase (anteiso-C17:1), EC 6.2.1.2, 6.2.1.3
   ATP + CoA + Fatty acid (Anteiso-C17:1) <-> PPi + H+ + AMP + Anteiso-C17:1 CoA  (cytosol)

103. fatty-acid--CoA ligase (Iso-C17:1), EC 6.2.1.2, 6.2.1.3
   ATP + CoA + Fatty acid (Iso-C17:1) <-> PPi + H+ + AMP + Iso-C17:1 CoA  (cytosol)

104. fatty-acid--CoA ligase (Iso-C14:0), EC 6.2.1.2, 6.2.1.3
   ATP + CoA + fa1 -> PPi + AMP + Iso-C14:0 CoA  (cytosol)

105. fatty-acid--CoA ligase (anteiso-C15:0), EC 6.2.1.2, 6.2.1.3
   ATP + CoA + fa4 -> PPi + AMP + Anteiso-C15:0 CoA  (cytosol)

106. fatty-acid--CoA ligase (Iso-C15:0), EC 6.2.1.2, 6.2.1.3
   ATP + CoA + fa3 -> PPi + AMP + Iso-C15:0 CoA  (cytosol)

107. fatty-acid--CoA ligase (Iso-C16:0), EC 6.2.1.2, 6.2.1.3
   ATP + CoA + fa6 -> PPi + AMP + Iso-C16:0 CoA  (cytosol)

108. fatty-acid--CoA ligase (Iso-C17:0), EC 6.2.1.2, 6.2.1.3
   ATP + CoA + fa11 -> PPi + AMP + Iso-C17:0 CoA  (cytosol)

109. acyl coa transferase (c18:1(c9)), EC 6.2.1.2, 6.2.1.3
   ATP + CoA + Oleate -> PPi + H+ + AMP + cis-octadec-9-enoyl-coa  (cytosol)

110. b-ketoacyl synthetase (Iso-C14:0), EC 2.3.1.179, 2.3.1.41
   12 H+ + 8 NADPH + 4 Malonyl-acyl-carrierprotein- + Iso-C6:0 ACP -> 4 H2O + 4 CO2 + 8 NADP + 4 ACP + Iso-C14:0 ACP  (cytosol)
   Genes: CP036523_1_823

111. b-ketoacyl synthetase (Iso-C15:0), EC 2.3.1.179, 2.3.1.41
   12 H+ + 8 NADPH + 4 Malonyl-acyl-carrierprotein- + Iso-C7:0 ACP -> 4 H2O + 4 CO2 + 8 NADP + 4 ACP + iso-C15:0 ACP  (cytosol)
   Genes: CP036523_1_823

112. b-ketoacyl synthetase (C15:0), EC 2.3.1.179, 2.3.1.41
   15 H+ + 10 NADPH + 5 Malonyl-acyl-carrierprotein- + Fatty Acid (n-C5:0 ACP) -> 5 H2O + 5 CO2 + 10 NADP + 5 ACP + pentadecanoyl-ACP (n-C15:0ACP)  (cytosol)
   Genes: CP036523_1_823

113. b-ketoacyl synthetase (Iso-C16:0), EC 2.3.1.179, 2.3.1.41
   15 H+ + 10 NADPH + 5 Malonyl-acyl-carrierprotein- + Iso-C6:0 ACP -> 5 H2O + 5 CO2 + 10 NADP + 5 ACP + Iso-C16:0 ACP  (cytosol)
   Genes: CP036523_1_823

114. b-ketoacyl synthetase (C17:0), EC 2.3.1.179, 2.3.1.41
   18 H+ + 12 NADPH + 6 Malonyl-acyl-carrierprotein- + Fatty Acid (n-C5:0 ACP) -> 6 H2O + 6 CO2 + 12 NADP + 6 ACP + heptadecanoyl-ACP (n-C17:0ACP)  (cytosol)
   Genes: CP036523_1_823

Genes: CP036523_1_308, CP036523_1_819, CP036523_1_255, CP036523_1_821, CP036523_1_778, CP036523_1_818, CP036523_1_823, CP036523_1_2032, CP036523_1_2107, CP036523_1_2140, CP036523_1_921

Subsystem: palmitate biosynthesis II (type II fatty acid synthase)